SRR9220656.asm1 (Gibbons-Lab/2021_microbiome_course_data): NAD Metabolism
Organism: an organism or community that the file does not name
5 reactions and 6 genes.
The model file names no subsystems; reactions are grouped by the subsystem or pathway that their identifiers have in BiGG, VMH, KEGG or MetaCyc, so a group may be only a fragment of its pathway.

reaction | equation | compartment | EC | gene rule | PMID
DNADDP: Deamino-NAD+ nucleotidohydrolase | Deamino-NAD+ + H2O -> AMP + 2 H+ + Nicotinate D-ribonucleotide | cytosol | 3.6.1.22, 3.6.1.9 | k141_207_11 | -
NT5C: 5'-nucleotidase | H2O + Nicotinate D-ribonucleotide -> Nicotinate D-ribonucleoside + Phosphate | cytosol | 3.1.3.-, 3.1.3.5 | k141_125_255 or k141_199_14 or k141_73_111 | -
NADS2: Nicotinate-mononucleotide adenylyltransferase | ATP + Deamino-NAD+ + L-Glutamine + H2O -> AMP + L-Glutamate + H+ + NAD+ + Diphosphate | cytosol | 6.3.5.1 | k141_142_129 | -
NMNHYD: Nicotinamide ribonucleotide phosphohydrolase | H2O + NMN -> Phosphate + N Ribosylnicotinamide | cytosol | 3.1.3.-, 3.1.3.5 | k141_125_255 or k141_199_14 or k141_73_111 | -
PNP: Purine nucleoside phosphorylase | Phosphate + N Ribosylnicotinamide <-> H+ + Nicotinamide + Alpha-D-Ribose 1-phosphate | cytosol | 2.4.2.1 | k141_196_6 | -